Geobacter_sulfurreducens_PCA_SEED_model (yw595/SEED): Heme and Siroheme Biosynthesis
Organism: Geobacter sulfurreducens PCA
11 reactions and 9 genes.

1. 5-Aminolevulinate hydro-lyase(adding 5-aminolevulinate and (rxn00029), EC 4.2.1.24
   2 5-Aminolevulinate => 2 H2O + H+ + Porphobilinogen  (cytosol)
   Genes: peg.135

2. Porphobilinogen ammonia-lyase (polymerizing) (rxn00060), EC 4.3.1.8
   H2O + 4 Porphobilinogen => 4 NH3 + Hydroxymethylbilane  (cytosol)
   Genes: peg.3263

3. Hydroxymethylbilane hydro-lyase(cyclizing) (rxn02264), EC 4.2.1.75
   Hydroxymethylbilane <=> H2O + UroporphyrinogenIII  (cytosol)
   Genes: peg.3264

4. Uroporphyrinogen-III carboxy-lyase (rxn02288), EC 4.1.1.37
   4 H+ + UroporphyrinogenIII <=> 4 CO2 + CoproporphyrinogenIII  (cytosol)
   Genes: peg.3431

5. S-Adenosyl-L-methionine:uroporphyrin-III C-methyltransferase (rxn02287), EC 2.1.1.107
   2 S-Adenosyl-L-methionine + UroporphyrinogenIII <=> 2 S-Adenosyl-homocysteine + 2 H+ + Precorrin 2  (cytosol)
   Genes: peg.3264

6. S-Adenosyl-L-methionine:uroporphyrin-III C-methyltransferase (rxn02774), EC 1.3.1.76
   NAD + Precorrin 2 <=> NADH + H+ + Sirohydrochlorin  (cytosol)
   Genes: (peg.3260) or (peg.3264)

7. Uroporphyrinogen I carboxy-lyase (rxn03384), EC 4.1.1.37
   4 H+ + UroporphyrinogenI <=> 4 CO2 + CoproporphyrinogenI  (cytosol)
   Genes: peg.3431

8. L-glutamate-semialdehyde: NADP+ (rxn06591), EC 1.2.1.70
   NADPH + H+ + L-Glutamyl-tRNA-Glu <=> NADP + L-Glutamate1-semialdehyde + tRNA-Glu  (cytosol)
   Genes: peg.3262

9. (S)-4-Amino-5-oxopentanoate 4,5-aminomutase (rxn01629), EC 5.4.3.8
   5-Aminolevulinate <=> L-Glutamate1-semialdehyde  (cytosol)
   Genes: peg.335

10. Protoporphyrinogen-IX:oxygen oxidoreductase (rxn02304), EC 1.3.3.4
   3 O2 + 2 ProtoporphyrinogenIX <=> 6 H2O + 2 Protoporphyrin  (cytosol)
   Genes: peg.12

11. Protoporphyrin ferro-lyase (rxn00224), EC 4.99.1.1
   Protoporphyrin + Fe2+ <=> Heme + 2 H+  (cytosol)
   Genes: peg.3290

Genes: peg.135, peg.3264, peg.3431, peg.3263, peg.3262, peg.3260, peg.3290, peg.12, peg.335